One subsystem of AGORA2 Klebsiella pneumoniae subsp pneumoniae KPNIH5, a genome-scale metabolic model of Klebsiella pneumoniae subsp pneumoniae KPNIH5, version 2.01: 24 reactions and 33 genes.
Reactions are grouped by the subsystem they have in other AGORA2 strains.

1. L-aspartate oxidase, EC 1.4.3.16
   L-aspartate + H2O + O2 -> Hydrogen peroxide + Ammonium + Oxaloacetate  (cytoplasm)
   Genes: KPNIH5_RS10555 or WP_002914076.1 or WP_004152217.1
   MetaNetX MNXR81763

2. L-aspartate oxidase, EC 1.4.3.16
   L-aspartate + NAD+ -> 2 H+ + Iminoaspartate + NADH  (cytoplasm)
   Genes: WP_004151778.1
   MetaNetX MNXR68417

3. quinolinate synthase, EC 4.1.99.-
   Dihydroxyacetone phosphate + Iminoaspartate -> 2 H2O + phosphate + quinolinate(2-)  (cytoplasm)
   Genes: 1087444.3.2417.peg
   MetaNetX MNXR84092

4. Nicotinate-Nucleotide Diphosphorylase (Carboxylating), EC 2.4.2.19
   2 H+ + 5-Phospho-alpha-D-ribose 1-diphosphate + quinolinate(2-) -> CO2 + Nicotinate D-ribonucleotide + Diphosphate  (cytoplasm)
   Genes: 1087444.3.1073.peg
   Rhea 12736; KEGG R03348; MetaNetX MNXR101980

5. Nicotinate-Nucleotide Adenylyltransferase, EC 2.7.7.1, 2.7.7.18
   ATP + H+ + Nicotinate D-ribonucleotide -> Deamino-NAD+ + Diphosphate  (cytoplasm)
   Genes: 1087444.3.4350_4.peg
   Rhea 22863; KEGG R03005; MetaNetX MNXR101978

6. NAD synthase (nh3), EC 6.3.1.5, 6.3.5.1
   ATP + Deamino-NAD+ + Ammonium -> AMP + H+ + NAD+ + Diphosphate  (cytoplasm)
   Genes: 1087444.3.3276.peg
   Rhea 21191; KEGG R00189; MetaNetX MNXR101897

7. NAD Synthase (Glutamine-Hydrolysing), EC 6.3.5.1
   ATP + Deamino-NAD+ + L-glutamine + H2O -> AMP + L-glutamate + H+ + NAD+ + Diphosphate  (cytoplasm)
   Genes: WP_004185139.1
   Rhea 24387; KEGG R00257; MetaNetX MNXR97678

8. Deamino-NAD+ Nucleotidohydrolase, EC 3.6.1.9
   Deamino-NAD+ + H2O <-> AMP + 2 H+ + Nicotinate D-ribonucleotide  (cytoplasm)
   Genes: WP_004198440.1

9. Nicotinate-nucleotide dimethylbenzimidazole phosphoribosyltransferase, EC 2.4.2.21
   5,6-Dimethylbenzimidazole + Nicotinate D-ribonucleotide -> N1-(5-Phospho-alpha-D-ribosyl)-5,6-dimethylbenzimidazole + H+ + Nicotinate  (cytoplasm)
   Genes: WP_004151088.1 or KPNIH5_RS02085 or KPNIH5_RS02420 or WP_004151493.1
   MetaNetX MNXR3837

10. NAPRTase, EC 2.4.2.11
   H+ + Nicotinate + 5-Phospho-alpha-D-ribose 1-diphosphate -> Nicotinate D-ribonucleotide + Diphosphate  (cytoplasm)
   Genes: WP_002898217.1 or KPNIH5_RS24750
   MetaNetX MNXR101910

11. Nicotinate D-Ribonucleotide Phosphohydrolase, EC 3.1.3.-, 3.1.3.5
   H2O + Nicotinate D-ribonucleotide -> Nicotinate D-ribonucleoside + phosphate  (cytoplasm)
   Genes: KPNIH5_RS23335 or KPNIH5_RS12630
   Rhea 30938; KEGG R03346; MetaNetX MNXR102027

12. nucleotide phosphatase, EC 2.4.2.1
   H+ + Nicotinate + alpha-D-Ribose 1-phosphate <-> Nicotinate D-ribonucleoside + phosphate  (cytoplasm)
   Genes: KPNIH5_RS21725 or WP_002887789.1
   MetaNetX MNXR3856

13. L-aspartate oxidase, EC 1.4.3.16
   L-aspartate + Fumarate -> H+ + Iminoaspartate + Succinate  (cytoplasm)

14. L-aspartate oxidase, EC 1.4.3.16
   L-aspartate + O2 -> Hydrogen peroxide + H+ + Iminoaspartate  (cytoplasm)
   Genes: 1087444.3.3503.peg
   MetaNetX MNXR81767

15. L-aspartate:nad[c]P+ oxidoreductase (deaminating), EC 1.4.1.21
   L-aspartate + NADP+ -> 2 H+ + Iminoaspartate + NADPH  (cytoplasm)
   Genes: WP_004151778.1
   MetaNetX MNXR75066

16. NAD diphosphatase, EC 3.6.1.22, 3.6.1.9
   H2O + NAD+ -> AMP + 2 H+ + NMN  (cytoplasm)
   Genes: WP_004198440.1

17. nicotinamide-nucleotide adenylyltransferase, EC 2.7.7.1, 2.7.7.18
   ATP + H+ + NMN -> NAD+ + Diphosphate  (cytoplasm)
   Genes: KPNIH5_RS21750 or KPNIH5_RS06340
   Rhea 21363; KEGG R00137; MetaNetX MNXR95841

18. NMN phosphatase, EC 3.1.3.2
   ADP + H+ + NMN -> ATP + N-Ribosylnicotinamide  (cytoplasm)
   Genes: KPNIH5_RS21750 or KPNIH5_RS21900
   MetaNetX MNXR4644

19. Purine-Nucleoside Phosphorylase, EC 2.4.2.-, 2.4.2.1
   phosphate + N-Ribosylnicotinamide <-> H+ + Nicotinamide + alpha-D-Ribose 1-phosphate  (cytoplasm)
   Genes: KPNIH5_RS21725 or WP_002887789.1
   KEGG R02294; MetaNetX MNXR103048

20. nicotinamidase, EC 3.5.1.19
   H2O + Nicotinamide -> Nicotinate + Ammonium  (cytoplasm)
   Genes: WP_002898927.1 or KPNIH5_RS04145
   MetaNetX MNXR83458

21. NAD Kinase, EC 2.7.1.23
   ATP + NAD+ -> ADP + H+ + NADP+  (cytoplasm)
   Genes: KPNIH5_RS14085
   Rhea 18632; KEGG R00104; MetaNetX MNXR101882

22. NAD kinase (dTTP), EC 2.7.1.23
   dTTP + NAD+ -> dTDP + H+ + NADP+  (cytoplasm)
   Genes: KPNIH5_RS14085
   MetaNetX MNXR94325

23. NADP phosphatase, EC 3.1.3.-, 3.1.3.1, 3.1.3.2
   H2O + NADP+ -> NAD+ + phosphate  (cytoplasm)
   Genes: WP_002911505.1

24. NAD(P) transhydrogenase (B-specific), EC 1.6.1.1
   NAD+ + NADPH <-> NADH + NADP+  (cytoplasm)
   Genes: WP_002883016.1 or KPNIH5_RS12555 or KPNIH5_RS18630 or WP_002903386.1 or KPNIH5_RS18635
   MetaNetX MNXR3771

Genes: KPNIH5_RS10555, WP_002914076.1, WP_004152217.1, WP_004151778.1, 1087444.3.3503.peg, WP_004198440.1, KPNIH5_RS14085, WP_002911505.1, 1087444.3.3276.peg, WP_004185139.1, WP_002898217.1, KPNIH5_RS24750, KPNIH5_RS21750, KPNIH5_RS06340, KPNIH5_RS21900, WP_002898927.1, KPNIH5_RS04145, 1087444.3.4350_4.peg, WP_004151088.1, KPNIH5_RS02085, KPNIH5_RS02420, WP_004151493.1, 1087444.3.1073.peg, KPNIH5_RS21725, WP_002887789.1, KPNIH5_RS23335, KPNIH5_RS12630, 1087444.3.2417.peg, WP_002883016.1, KPNIH5_RS12555, KPNIH5_RS18630, WP_002903386.1, KPNIH5_RS18635

Subsystem: NAD metabolism